thiazole component of thiamine diphosphate biosynthesis II in an organism or community that the file does not name
Subsystem of CAG-269_sp904384245 (ParkinsonLab/Chicken_microbiome), a genome-scale metabolic model of an organism or community that the file does not name. It holds 3 reactions and 3 genes.

1. 1-Deoxy-D-xylulose-5-phosphate pyruvate-lyase (carboxylating) (rxn03909_c0), EC 2.2.1.7, 4.1.3.37
   H+ + Pyruvate + Glyceraldehyde3-phosphate → CO2 + 1-deoxy-D-xylulose5-phosphate  (cytosol)
   Genes: k141_90_6201_4363
   KEGG R05636; MetaNetX MNXR97831

2. RXN-9787 (rxn25837_c0), EC 2.8.1.7
   L-Cysteine + a [ThiI sulfur-carrier protein]-L-cysteine → L-Alanine + a ThiI persulfide  (cytosol)
   Genes: k141_119_1329_178 or k141_341_4477_3542

3. RXN-9788 (rxn25838_c0), EC 2.8.1.7
   2 Reducedferredoxin + a ThiI persulfide + Adenylated-ThiS-Proteins → AMP + 2 Oxidizedferredoxin + a [ThiI sulfur-carrier protein]-L-cysteine + C-terminal Gly-NH-CH(2)-C(O)SH residue  (cytosol)
   Genes: k141_119_1329_178 or k141_341_4477_3542